Pathway: Pentose and glucuronate interconversions - Halomonas sp. 'Soap Lake #7'
KEGG pathway haso00040
Organism: Halomonas sp. 'Soap Lake #7' (Prokaryotes > Bacteria > other Gammaproteobacteria > Halomonas)
Derived from the reference map by orthology, which does not show that the pathway is active here.
Only part of this genome's gene assignments is listed here.
Class: Metabolism > Carbohydrate metabolism

Reactions:
  UDP-glucose <=> UDP-glucuronate. UDP-glucose + H2O + 2 NAD+ <=> UDP-glucuronate + 2 NADH + 2 H+ (R00286, EC 1.1.1.22). Catalysed by UDPglucose 6-dehydrogenase: B2G49_04180, B2G49_07165.
  D-Xylulose <=> D-Xylulose 5-phosphate. ATP + D-Xylulose <=> ADP + D-Xylulose 5-phosphate (R01639, EC 2.7.1.17). Catalysed by xylulokinase: B2G49_03065.
  D-Glucose 1-phosphate => UDP-glucose. UTP + D-Glucose 1-phosphate <=> Diphosphate + UDP-glucose (R00289, EC 2.7.7.9). Catalysed by UTP--glucose-1-phosphate uridylyltransferase: B2G49_04375.
  D-Fructuronate <=> D-Mannonate. D-Mannonate + NAD+ <=> D-Fructuronate + NADH + H+ (R02454, EC 1.1.1.57). Catalysed by fructuronate reductase: B2G49_04635.
  D-Mannonate <=> 2-Dehydro-3-deoxy-D-gluconate. D-Mannonate <=> 2-Dehydro-3-deoxy-D-gluconate + H2O (R05606, EC 4.2.1.8). Catalysed by mannonate dehydratase: B2G49_04640; mannonate dehydratase: B2G49_04610.
  D-Altronate => 2-Dehydro-3-deoxy-D-gluconate. D-Altronate <=> 2-Dehydro-3-deoxy-D-gluconate + H2O (R01540, EC 4.2.1.7). Catalysed by altronate hydrolase: B2G49_04720.
  L-Gulonate <=> D-Fructuronate. L-Gulonate + NAD+ <=> D-Fructuronate + NADH + H+ (R10848, EC 1.1.1.380). Catalysed by L-gulonate 5-dehydrogenase: B2G49_04615.
  2,5-Dioxopentanoate => 2-Oxoglutarate. 2,5-Dioxopentanoate + NADP+ + H2O <=> 2-Oxoglutarate + NADPH + H+ (R00264, EC 1.2.1.26). Catalysed by 2,5-dioxopentanoate dehydrogenase: B2G49_02285.
  D-Ribulose 5-phosphate <=> D-Xylulose 5-phosphate (R01529, EC 5.1.3.1). Catalysed by ribulose-phosphate 3-epimerase: B2G49_04020.
